Pathway: Biosynthesis of amino acids - Francisella salimarina
KEGG pathway fsr01230
Organism: Francisella salimarina (Prokaryotes > Bacteria > other Gammaproteobacteria > Francisella)
Derived from the reference map by orthology, which does not show that the pathway is active here.
Class: Pathway map

Valine/isoleucine biosynthesis, pyruvate => valine / 2-oxobutanoate => isoleucine (module M00019, complete in this genome)
1) Pyruvate => (S)-2-Acetolactate. (S)-2-Acetolactate + CO2 <=> 2 Pyruvate (R00226, EC 2.2.1.6). Catalysed by acetolactate synthase I/II/III large subunit: ilvB (KQR59_03745); acetolactate synthase I/III small subunit: KQR59_03750.
2) (S)-2-Acetolactate <=> 3-Hydroxy-3-methyl-2-oxobutanoic acid (R05071, EC 1.1.1.86). Catalysed by ketol-acid reductoisomerase: KQR59_02360.
3) 3-Hydroxy-3-methyl-2-oxobutanoic acid => (R)-2,3-Dihydroxy-3-methylbutanoate. (R)-2,3-Dihydroxy-3-methylbutanoate + NADP+ <=> 3-Hydroxy-3-methyl-2-oxobutanoic acid + NADPH + H+ (R04440, EC 1.1.1.86). Catalysed by ketol-acid reductoisomerase: KQR59_02360.
Alternative to steps 2-3: (S)-2-Acetolactate => (R)-2,3-Dihydroxy-3-methylbutanoate. (R)-2,3-Dihydroxy-3-methylbutanoate + NADP+ <=> (S)-2-Acetolactate + NADPH + H+ (R04439, EC 1.1.1.86). Catalysed by ketol-acid reductoisomerase: KQR59_02360.
4) (R)-2,3-Dihydroxy-3-methylbutanoate => 3-Methyl-2-oxobutanoic acid. (R)-2,3-Dihydroxy-3-methylbutanoate <=> 3-Methyl-2-oxobutanoic acid + H2O (R04441, EC 4.2.1.9). Catalysed by dihydroxy-acid dehydratase: ilvD (KQR59_03740).
5) 3-Methyl-2-oxobutanoic acid <=> L-Valine. L-Valine + 2-Oxoglutarate <=> 3-Methyl-2-oxobutanoic acid + L-Glutamate (R01214, EC 2.6.1.42). Catalysed by branched-chain amino acid aminotransferase: KQR59_00215.
6) New starting compound: 2-Oxobutanoate => (S)-2-Aceto-2-hydroxybutanoate. Pyruvate + 2-Oxobutanoate <=> (S)-2-Aceto-2-hydroxybutanoate + CO2 (R08648, EC 2.2.1.6). Catalysed by acetolactate synthase I/II/III large subunit: ilvB; acetolactate synthase I/III small subunit: KQR59_03750.
7) (S)-2-Aceto-2-hydroxybutanoate <=> (R)-3-Hydroxy-3-methyl-2-oxopentanoate (R05069, EC 1.1.1.86). Catalysed by ketol-acid reductoisomerase: KQR59_02360.
8) (R)-3-Hydroxy-3-methyl-2-oxopentanoate => (R)-2,3-Dihydroxy-3-methylpentanoate. (R)-2,3-Dihydroxy-3-methylpentanoate + NADP+ <=> (R)-3-Hydroxy-3-methyl-2-oxopentanoate + NADPH + H+ (R05068, EC 1.1.1.86). Catalysed by ketol-acid reductoisomerase: KQR59_02360.
9) (R)-2,3-Dihydroxy-3-methylpentanoate => (S)-3-Methyl-2-oxopentanoic acid. (R)-2,3-Dihydroxy-3-methylpentanoate <=> (S)-3-Methyl-2-oxopentanoic acid + H2O (R05070, EC 4.2.1.9). Catalysed by dihydroxy-acid dehydratase: ilvD.
10) (S)-3-Methyl-2-oxopentanoic acid <=> L-Isoleucine. L-Isoleucine + 2-Oxoglutarate <=> (S)-3-Methyl-2-oxopentanoic acid + L-Glutamate (R02199, EC 2.6.1.42). Catalysed by branched-chain amino acid aminotransferase: KQR59_00215.

Histidine biosynthesis, PRPP => histidine (module M00026, complete in this genome)
1) 5-Phospho-alpha-D-ribose 1-diphosphate => 1-(5-Phospho-D-ribosyl)-ATP. 1-(5-Phospho-D-ribosyl)-ATP + Diphosphate <=> ATP + 5-Phospho-alpha-D-ribose 1-diphosphate (R01071, EC 2.4.2.17). Catalysed by ATP phosphoribosyltransferase: KQR59_05875.
2) 1-(5-Phospho-D-ribosyl)-ATP => Phosphoribosyl-AMP. 1-(5-Phospho-D-ribosyl)-ATP + H2O <=> Phosphoribosyl-AMP + Diphosphate (R04035, EC 3.6.1.31). Catalysed by phosphoribosyl-AMP cyclohydrolase / phosphoribosyl-ATP pyrophosphohydrolase: KQR59_05840.
3) Phosphoribosyl-AMP => 5-(5-Phospho-D-ribosylaminoformimino)-1-(5-phosphoribosyl)-imidazole-4-carboxamide. Phosphoribosyl-AMP + H2O <=> 5-(5-Phospho-D-ribosylaminoformimino)-1-(5-phosphoribosyl)-imidazole-4-carboxamide (R04037, EC 3.5.4.19). Catalysed by phosphoribosyl-AMP cyclohydrolase / phosphoribosyl-ATP pyrophosphohydrolase: KQR59_05840.
4) 5-(5-Phospho-D-ribosylaminoformimino)-1-(5-phosphoribosyl)-imidazole-4-carboxamide <=> N-(5'-Phospho-D-1'-ribulosylformimino)-5-amino-1-(5''-phospho-D-ribosyl)-4-imidazolecarboxamide (R04640, EC 5.3.1.16). Catalysed by phosphoribosylformimino-5-aminoimidazole carboxamide ribotide isomerase: hisA (KQR59_05850).
5) N-(5'-Phospho-D-1'-ribulosylformimino)-5-amino-1-(5''-phospho-D-ribosyl)-4-imidazolecarboxamide => D-erythro-1-(Imidazol-4-yl)glycerol 3-phosphate. N-(5'-Phospho-D-1'-ribulosylformimino)-5-amino-1-(5''-phospho-D-ribosyl)-4-imidazolecarboxamide + L-Glutamine <=> D-erythro-1-(Imidazol-4-yl)glycerol 3-phosphate + 1-(5'-Phosphoribosyl)-5-amino-4-imidazolecarboxamide + L-Glutamate (R04558, EC 4.3.2.10). Catalysed by imidazole glycerol-phosphate synthase subunit HisF: hisF (KQR59_05845); imidazole glycerol-phosphate synthase subunit HisH: hisH (KQR59_05855).
6) D-erythro-1-(Imidazol-4-yl)glycerol 3-phosphate => 3-(Imidazol-4-yl)-2-oxopropyl phosphate. D-erythro-1-(Imidazol-4-yl)glycerol 3-phosphate <=> 3-(Imidazol-4-yl)-2-oxopropyl phosphate + H2O (R03457, EC 4.2.1.19). Catalysed by imidazoleglycerol-phosphate dehydratase / histidinol-phosphatase: hisB (KQR59_05860).
7) 3-(Imidazol-4-yl)-2-oxopropyl phosphate => L-Histidinol phosphate. L-Histidinol phosphate + 2-Oxoglutarate <=> 3-(Imidazol-4-yl)-2-oxopropyl phosphate + L-Glutamate (R03243, EC 2.6.1.9). Catalysed by histidinol-phosphate aminotransferase: hisC (KQR59_05865).
8) L-Histidinol phosphate => L-Histidinol. L-Histidinol phosphate + H2O <=> L-Histidinol + Orthophosphate (R03013, EC 3.1.3.15). Catalysed by imidazoleglycerol-phosphate dehydratase / histidinol-phosphatase: hisB.
9) L-Histidinol => L-Histidinal. L-Histidinol + NAD+ <=> L-Histidinal + NADH + H+ (R03012, EC 1.1.1.23). Catalysed by histidinol dehydrogenase: hisD (KQR59_05870).
10) L-Histidinal => L-Histidine. L-Histidinal + H2O + NAD+ <=> L-Histidine + NADH + H+ (R01163, EC 1.1.1.23). Catalysed by histidinol dehydrogenase: hisD.

Shikimate pathway, phosphoenolpyruvate + erythrose-4P => chorismate (module M00022, complete in this genome)
1) Phosphoenolpyruvate + D-Erythrose 4-phosphate => 2-Dehydro-3-deoxy-D-arabino-heptonate 7-phosphate. Phosphoenolpyruvate + D-Erythrose 4-phosphate + H2O <=> 2-Dehydro-3-deoxy-D-arabino-heptonate 7-phosphate + Orthophosphate (R01826, EC 2.5.1.54). Catalysed by 3-deoxy-7-phosphoheptulonate synthase: KQR59_04970.
2) 2-Dehydro-3-deoxy-D-arabino-heptonate 7-phosphate => 3-Dehydroquinate. 2-Dehydro-3-deoxy-D-arabino-heptonate 7-phosphate <=> 3-Dehydroquinate + Orthophosphate (R03083, EC 4.2.3.4). Catalysed by 3-dehydroquinate synthase: aroB (KQR59_05580).
3) 3-Dehydroquinate => 3-Dehydroshikimate. 3-Dehydroquinate <=> 3-Dehydroshikimate + H2O (R03084, EC 4.2.1.10). Catalysed by 3-dehydroquinate dehydratase II: aroQ (KQR59_02745).
4) 3-Dehydroshikimate => Shikimate. Shikimate + NADP+ <=> 3-Dehydroshikimate + NADPH + H+ (R02413, EC 1.1.1.25). Catalysed by shikimate dehydrogenase: KQR59_00325.
5) Shikimate => Shikimate 3-phosphate. ATP + Shikimate <=> ADP + Shikimate 3-phosphate (R02412, EC 2.7.1.71). Catalysed by shikimate kinase: aroK (KQR59_05585).
6) Shikimate 3-phosphate => 5-O-(1-Carboxyvinyl)-3-phosphoshikimate. Phosphoenolpyruvate + Shikimate 3-phosphate <=> Orthophosphate + 5-O-(1-Carboxyvinyl)-3-phosphoshikimate (R03460, EC 2.5.1.19). Catalysed by 3-phosphoshikimate 1-carboxyvinyltransferase: aroA (KQR59_03615).
7) 5-O-(1-Carboxyvinyl)-3-phosphoshikimate => Chorismate. 5-O-(1-Carboxyvinyl)-3-phosphoshikimate <=> Chorismate + Orthophosphate (R01714, EC 4.2.3.5). Catalysed by chorismate synthase: aroC (KQR59_01945).

Tryptophan biosynthesis, chorismate => tryptophan (module M00023, complete in this genome)
1) Chorismate => Anthranilate. Chorismate + Ammonia <=> Anthranilate + Pyruvate + H2O (R00985, EC 4.1.3.27). Catalysed by anthranilate synthase component I: KQR59_09435; anthranilate synthase component II: KQR59_05075, KQR59_09430. Alternatively: Chorismate + L-Glutamine <=> Anthranilate + Pyruvate + L-Glutamate (R00986, EC 4.1.3.27). Catalysed by anthranilate synthase component I: KQR59_09435; anthranilate synthase component II: KQR59_05075, KQR59_09430.
2) Anthranilate => N-(5-Phospho-D-ribosyl)anthranilate. N-(5-Phospho-D-ribosyl)anthranilate + Diphosphate <=> Anthranilate + 5-Phospho-alpha-D-ribose 1-diphosphate (R01073, EC 2.4.2.18). Catalysed by anthranilate phosphoribosyltransferase: trpD (KQR59_09425).
3) N-(5-Phospho-D-ribosyl)anthranilate <=> 1-(2-Carboxyphenylamino)-1-deoxy-D-ribulose 5-phosphate (R03509, EC 5.3.1.24). Catalysed by indole-3-glycerol phosphate synthase / phosphoribosylanthranilate isomerase: trpCF (KQR59_09405).
4) 1-(2-Carboxyphenylamino)-1-deoxy-D-ribulose 5-phosphate => Indoleglycerol phosphate. 1-(2-Carboxyphenylamino)-1-deoxy-D-ribulose 5-phosphate <=> Indoleglycerol phosphate + CO2 + H2O (R03508, EC 4.1.1.48). Catalysed by indole-3-glycerol phosphate synthase / phosphoribosylanthranilate isomerase: trpCF.
5) Indoleglycerol phosphate => L-Tryptophan. L-Serine + Indoleglycerol phosphate <=> L-Tryptophan + D-Glyceraldehyde 3-phosphate + H2O (R02722, EC 4.2.1.20). Catalysed by tryptophan synthase alpha chain: trpA (KQR59_09180); tryptophan synthase beta chain: trpB (KQR59_09175).

Glycolysis, core module involving three-carbon compounds (module M00002, complete in this genome)
1) Glycerone phosphate <=> D-Glyceraldehyde 3-phosphate. D-Glyceraldehyde 3-phosphate <=> Glycerone phosphate (R01015, EC 5.3.1.1). Catalysed by triosephosphate isomerase (TIM): tpiA (KQR59_08565).
2) D-Glyceraldehyde 3-phosphate <=> 3-Phospho-D-glyceroyl phosphate. D-Glyceraldehyde 3-phosphate + Orthophosphate + NAD+ <=> 3-Phospho-D-glyceroyl phosphate + NADH + H+ (R01061, EC 1.2.1.12). Catalysed by glyceraldehyde 3-phosphate dehydrogenase (phosphorylating): gap (KQR59_06840).
3) 3-Phospho-D-glyceroyl phosphate <=> 3-Phospho-D-glycerate. ATP + 3-Phospho-D-glycerate <=> ADP + 3-Phospho-D-glyceroyl phosphate (R01512, EC 2.7.2.3). Catalysed by phosphoglycerate kinase: KQR59_06835.
4) 3-Phospho-D-glycerate <=> 2-Phospho-D-glycerate. 2-Phospho-D-glycerate <=> 3-Phospho-D-glycerate (R01518, EC 5.4.2.12). Catalysed by 2,3-bisphosphoglycerate-independent phosphoglycerate mutase: gpmI (KQR59_03220).
5) 2-Phospho-D-glycerate <=> Phosphoenolpyruvate. 2-Phospho-D-glycerate <=> Phosphoenolpyruvate + H2O (R00658, EC 4.2.1.11). Catalysed by enolase 1/2/3: eno (KQR59_03040), eno (KQR59_05535).
6) Phosphoenolpyruvate => Pyruvate. ATP + Pyruvate <=> ADP + Phosphoenolpyruvate (R00200, EC 2.7.1.40). Catalysed by pyruvate kinase: pyk (KQR59_06830).

Threonine biosynthesis, aspartate => homoserine => threonine (module M00018, complete in this genome)
1) L-Aspartate => 4-Phospho-L-aspartate. ATP + L-Aspartate <=> ADP + 4-Phospho-L-aspartate (R00480, EC 2.7.2.4). Catalysed by aspartate kinase: KQR59_08825, lysC (KQR59_09120); bifunctional aspartokinase / homoserine dehydrogenase 1: thrA (KQR59_02595).
2) 4-Phospho-L-aspartate => L-Aspartate 4-semialdehyde. L-Aspartate 4-semialdehyde + Orthophosphate + NADP+ <=> 4-Phospho-L-aspartate + NADPH + H+ (R02291, EC 1.2.1.11). Catalysed by aspartate-semialdehyde dehydrogenase: asd (KQR59_02590).
3) L-Aspartate 4-semialdehyde => L-Homoserine. L-Homoserine + NAD+ <=> L-Aspartate 4-semialdehyde + NADH + H+ (R01773, EC 1.1.1.3). Catalysed by bifunctional aspartokinase / homoserine dehydrogenase 1: thrA. Alternatively: L-Homoserine + NADP+ <=> L-Aspartate 4-semialdehyde + NADPH + H+ (R01775, EC 1.1.1.3). Catalysed by bifunctional aspartokinase / homoserine dehydrogenase 1: thrA.
4) L-Homoserine => O-Phospho-L-homoserine. ATP + L-Homoserine <=> ADP + O-Phospho-L-homoserine (R01771, EC 2.7.1.39). Catalysed by homoserine kinase: KQR59_02600.
5) O-Phospho-L-homoserine => L-Threonine. O-Phospho-L-homoserine + H2O <=> L-Threonine + Orthophosphate (R01466, EC 4.2.3.1). Catalysed by threonine synthase: thrC (KQR59_02605), thrC (KQR59_03735).

Pentose phosphate pathway, non-oxidative phase, fructose-6P => ribose-5P (module M00007, complete in this genome)
1) D-Fructose 6-phosphate + D-Glyceraldehyde 3-phosphate <=> D-Erythrose 4-phosphate + D-Xylulose 5-phosphate (R01067, EC 2.2.1.1). Catalysed by transketolase: tkt (KQR59_06845).
2) D-Erythrose 4-phosphate + D-Fructose 6-phosphate <=> Sedoheptulose 7-phosphate + D-Glyceraldehyde 3-phosphate. Sedoheptulose 7-phosphate + D-Glyceraldehyde 3-phosphate <=> D-Erythrose 4-phosphate + D-Fructose 6-phosphate (R08575, EC 2.2.1.2). Catalysed by transaldolase: tal (KQR59_04480).
3) Sedoheptulose 7-phosphate + D-Glyceraldehyde 3-phosphate <=> D-Ribose 5-phosphate + D-Xylulose 5-phosphate (R01641, EC 2.2.1.1). Catalysed by transketolase: tkt.
4) D-Xylulose 5-phosphate <=> D-Ribulose 5-phosphate. D-Ribulose 5-phosphate <=> D-Xylulose 5-phosphate (R01529, EC 5.1.3.1). Catalysed by ribulose-phosphate 3-epimerase: rpe (KQR59_06250).
5) D-Ribulose 5-phosphate <=> D-Ribose 5-phosphate. D-Ribose 5-phosphate <=> D-Ribulose 5-phosphate (R01056, EC 5.3.1.6). Catalysed by ribose 5-phosphate isomerase A: rpiA (KQR59_06045).

Serine biosynthesis, glycerate-3P => serine (module M00020, complete in this genome)
1) 3-Phospho-D-glycerate <=> 3-Phosphonooxypyruvate. 3-Phospho-D-glycerate + NAD+ <=> 3-Phosphonooxypyruvate + NADH + H+ (R01513, EC 1.1.1.95). Catalysed by D-3-phosphoglycerate dehydrogenase / 2-oxoglutarate reductase: serA (KQR59_06430).
2) 3-Phosphonooxypyruvate <=> O-Phospho-L-serine. O-Phospho-L-serine + 2-Oxoglutarate <=> 3-Phosphonooxypyruvate + L-Glutamate (R04173, EC 2.6.1.52). Catalysed by phosphoserine aminotransferase: serC (KQR59_05320).
3) O-Phospho-L-serine => L-Serine. O-Phospho-L-serine + H2O <=> L-Serine + Orthophosphate (R00582, EC 3.1.3.3). Catalysed by phosphoserine phosphatase: KQR59_03410.

Citrate cycle, first carbon oxidation, oxaloacetate => 2-oxoglutarate (module M00010, complete in this genome)
1) Oxaloacetate + Acetyl-CoA => Citrate. Citrate + CoA <=> Acetyl-CoA + H2O + Oxaloacetate (R00351, EC 2.3.3.1). Catalysed by citrate synthase: KQR59_08610.
2) Citrate => Isocitrate. Citrate <=> cis-Aconitate + H2O (R01325, EC 4.2.1.3). Catalysed by aconitate hydratase A / 2-methylisocitrate dehydratase: acnA (KQR59_08525). Then: Isocitrate <=> cis-Aconitate + H2O (R01900, EC 4.2.1.3). Catalysed by aconitate hydratase A / 2-methylisocitrate dehydratase: acnA. Alternatively: Citrate <=> Isocitrate (R01324, EC 4.2.1.3). Catalysed by aconitate hydratase A / 2-methylisocitrate dehydratase: acnA.
3) Isocitrate => 2-Oxoglutarate. Isocitrate + NADP+ <=> Oxalosuccinate + NADPH + H+ (R01899, EC 1.1.1.42). Catalysed by isocitrate dehydrogenase: KQR59_07485. Then: Oxalosuccinate <=> 2-Oxoglutarate + CO2 (R00268, EC 1.1.1.42). Catalysed by isocitrate dehydrogenase: KQR59_07485. Alternatively: Isocitrate + NADP+ <=> 2-Oxoglutarate + CO2 + NADPH + H+ (R00267, EC 1.1.1.42). Catalysed by isocitrate dehydrogenase: KQR59_07485.

Proline biosynthesis, glutamate => proline (module M00015, complete in this genome)
1) L-Glutamate => L-Glutamyl 5-phosphate. ATP + L-Glutamate <=> ADP + L-Glutamyl 5-phosphate (R00239, EC 2.7.2.11). Catalysed by glutamate 5-kinase: proB (KQR59_01025).
2) L-Glutamyl 5-phosphate => L-Glutamate 5-semialdehyde. L-Glutamate 5-semialdehyde + Orthophosphate + NADP+ <=> L-Glutamyl 5-phosphate + NADPH + H+ (R03313, EC 1.2.1.41). Catalysed by glutamate-5-semialdehyde dehydrogenase: KQR59_01030.
3) L-Glutamate 5-semialdehyde => (S)-1-Pyrroline-5-carboxylate. L-Glutamate 5-semialdehyde <=> (S)-1-Pyrroline-5-carboxylate + H2O (R03314). Non-enzymatic.
4) (S)-1-Pyrroline-5-carboxylate => L-Proline. L-Proline + NADP+ <=> (S)-1-Pyrroline-5-carboxylate + NADPH + H+ (R01251, EC 1.5.1.2). Catalysed by pyrroline-5-carboxylate reductase: KQR59_07650.

Arginine biosynthesis, ornithine => arginine (module M00844, complete in this genome)
1) Carbamoyl phosphate + L-Ornithine => L-Citrulline. Carbamoyl phosphate + L-Ornithine <=> Orthophosphate + L-Citrulline (R01398, EC 2.1.3.3). Catalysed by ornithine carbamoyltransferase: argF (KQR59_01285).
2) L-Citrulline + L-Aspartate => N-(L-Arginino)succinate. ATP + L-Citrulline + L-Aspartate <=> AMP + Diphosphate + N-(L-Arginino)succinate (R01954, EC 6.3.4.5). Catalysed by argininosuccinate synthase: KQR59_01320.
3) N-(L-Arginino)succinate => L-Arginine + Fumarate. N-(L-Arginino)succinate <=> Fumarate + L-Arginine (R01086, EC 4.3.2.1). Catalysed by argininosuccinate lyase: argH (KQR59_01315).

Cysteine biosynthesis, serine => cysteine (module M00021, complete in this genome)
1) L-Serine => O-Acetyl-L-serine. L-Serine + Acetyl-CoA <=> O-Acetyl-L-serine + CoA (R00586, EC 2.3.1.30). Catalysed by serine O-acetyltransferase: KQR59_01065.
2) O-Acetyl-L-serine + Hydrogen sulfide => L-Cysteine. O-Acetyl-L-serine + Hydrogen sulfide <=> L-Cysteine + Acetate (R00897, EC 2.5.1.47). Catalysed by cysteine synthase: cysK (KQR59_01070).

Lysine biosynthesis, succinyl-DAP pathway, aspartate => lysine (module M00016, partly present)
1) L-Aspartate => 4-Phospho-L-aspartate. Reaction R00480 (KQR59_08825, lysC, thrA), as in step 1 of module M00018.
2) 4-Phospho-L-aspartate => L-Aspartate 4-semialdehyde. Reaction R02291 (asd), as in step 2 of module M00018.
3) L-Aspartate 4-semialdehyde => (2S,4S)-4-Hydroxy-2,3,4,5-tetrahydrodipicolinate. L-Aspartate 4-semialdehyde + Pyruvate <=> (2S,4S)-4-Hydroxy-2,3,4,5-tetrahydrodipicolinate + H2O (R10147, EC 4.3.3.7). Catalysed by 4-hydroxy-tetrahydrodipicolinate synthase: dapA (KQR59_09110).
4) (2S,4S)-4-Hydroxy-2,3,4,5-tetrahydrodipicolinate => 2,3,4,5-Tetrahydrodipicolinate. 2,3,4,5-Tetrahydrodipicolinate + NAD+ + H2O <=> (2S,4S)-4-Hydroxy-2,3,4,5-tetrahydrodipicolinate + NADH + H+ (R04198, EC 1.17.1.8). Catalysed by 4-hydroxy-tetrahydrodipicolinate reductase: KQR59_09115. Alternatively: 2,3,4,5-Tetrahydrodipicolinate + NADP+ + H2O <=> (2S,4S)-4-Hydroxy-2,3,4,5-tetrahydrodipicolinate + NADPH + H+ (R04199, EC 1.17.1.8). Catalysed by 4-hydroxy-tetrahydrodipicolinate reductase: KQR59_09115.
5) 2,3,4,5-Tetrahydrodipicolinate => N-Succinyl-2-L-amino-6-oxoheptanedioate. Succinyl-CoA + 2,3,4,5-Tetrahydrodipicolinate + H2O <=> CoA + N-Succinyl-2-L-amino-6-oxoheptanedioate (R04365, EC 2.3.1.117). Catalysed by 2,3,4,5-tetrahydropyridine-2,6-dicarboxylate N-succinyltransferase: KQR59_09105.
6) N-Succinyl-2-L-amino-6-oxoheptanedioate => N-Succinyl-LL-2,6-diaminoheptanedioate. Reaction R04475. No gene is listed for this step.
7) N-Succinyl-LL-2,6-diaminoheptanedioate => LL-2,6-Diaminoheptanedioate. Reaction R02734. No gene is listed for this step.
8) LL-2,6-Diaminoheptanedioate => meso-2,6-Diaminoheptanedioate. Reaction R02735. No gene is listed for this step.
9) meso-2,6-Diaminoheptanedioate => L-Lysine. meso-2,6-Diaminoheptanedioate <=> L-Lysine + CO2 (R00451, EC 4.1.1.20). Catalysed by diaminopimelate decarboxylase: lysA (KQR59_07940), KQR59_09100.

Ornithine biosynthesis, glutamate => ornithine (module M00028, partly present)
1) L-Glutamate => N-Acetyl-L-glutamate. Acetyl-CoA + L-Glutamate <=> CoA + N-Acetyl-L-glutamate (R00259, EC 2.3.1.1). Catalysed by glutamate N-acetyltransferase / amino-acid N-acetyltransferase: argJ (KQR59_01295).
2) N-Acetyl-L-glutamate => N-Acetyl-L-glutamate 5-phosphate. ATP + N-Acetyl-L-glutamate <=> ADP + N-Acetyl-L-glutamate 5-phosphate (R02649, EC 2.7.2.8). Catalysed by acetylglutamate kinase: argB (KQR59_01290).
3) N-Acetyl-L-glutamate 5-phosphate => N-Acetyl-L-glutamate 5-semialdehyde. N-Acetyl-L-glutamate 5-semialdehyde + Orthophosphate + NADP+ <=> N-Acetyl-L-glutamate 5-phosphate + NADPH + H+ (R03443, EC 1.2.1.38). Catalysed by N-acetyl-gamma-glutamyl-phosphate reductase: argC (KQR59_01300).
4) N-Acetyl-L-glutamate 5-semialdehyde => N-Acetylornithine. Reaction R02283. No gene is listed for this step.
5) N-Acetylornithine => L-Ornithine. N-Acetylornithine + L-Glutamate <=> L-Ornithine + N-Acetyl-L-glutamate (R02282, EC 2.3.1.35). Catalysed by glutamate N-acetyltransferase / amino-acid N-acetyltransferase: argJ.

Phenylalanine biosynthesis, chorismate => phenylpyruvate => phenylalanine (module M00024, partly present)
1) Chorismate <=> Prephenate (R01715, EC 5.4.99.5). Catalysed by chorismate mutase: KQR59_00135; chorismate mutase: aroH (KQR59_01745); chorismate mutase / prephenate dehydrogenase: tyrA (KQR59_00160).
2) Prephenate => Phenylpyruvate. Prephenate <=> Phenylpyruvate + H2O + CO2 (R01373, EC 4.2.1.51, 4.2.1.91). Catalysed by cyclohexadienyl dehydratase: KQR59_00910; prephenate dehydratase: pheA (KQR59_03445).
3) Phenylpyruvate => L-Phenylalanine. L-Phenylalanine + 2-Oxoglutarate <=> Phenylpyruvate + L-Glutamate (R00694, EC 2.6.1.1, 2.6.1.9). Catalysed by aspartate aminotransferase: KQR59_01990, KQR59_05645, KQR59_09095; histidinol-phosphate aminotransferase: hisC.

Tyrosine biosynthesis, chorismate => HPP => tyrosine (module M00025, partly present)
1) Chorismate => Prephenate. Reaction R01715 (KQR59_00135, aroH, tyrA), as in step 1 of module M00024.
2) Prephenate => 3-(4-Hydroxyphenyl)pyruvate. Prephenate + NAD+ <=> 3-(4-Hydroxyphenyl)pyruvate + CO2 + NADH + H+ (R01728, EC 1.3.1.12). Catalysed by chorismate mutase / prephenate dehydrogenase: tyrA.
3) 3-(4-Hydroxyphenyl)pyruvate => L-Tyrosine. L-Tyrosine + 2-Oxoglutarate <=> 3-(4-Hydroxyphenyl)pyruvate + L-Glutamate (R00734, EC 2.6.1.1, 2.6.1.9). Catalysed by aspartate aminotransferase: KQR59_01990, KQR59_05645, KQR59_09095; histidinol-phosphate aminotransferase: hisC.

Isoleucine biosynthesis, pyruvate => 2-oxobutanoate (module M00535, partly present)
1) Pyruvate => (R)-2-Methylmalate. Reaction R07399. No gene is listed for this step.
2) (R)-2-Methylmalate => 2-Methylmaleate. (R)-2-Methylmalate <=> 2-Methylmaleate + H2O (R03896, EC 4.2.1.35). Catalysed by 3-isopropylmalate/(R)-2-methylmalate dehydratase large subunit: leuC (KQR59_00205); 3-isopropylmalate/(R)-2-methylmalate dehydratase small subunit: leuD (KQR59_00200).
3) 2-Methylmaleate => D-erythro-3-Methylmalate. 2-Methylmaleate + H2O <=> D-erythro-3-Methylmalate (R03898, EC 4.2.1.35). Catalysed by 3-isopropylmalate/(R)-2-methylmalate dehydratase large subunit: leuC; 3-isopropylmalate/(R)-2-methylmalate dehydratase small subunit: leuD.
4) D-erythro-3-Methylmalate => 2-Oxobutanoate. 2-Oxobutanoate + CO2 + NADH + H+ <=> D-erythro-3-Methylmalate + NAD+ (R00994, EC 1.1.1.85). Catalysed by 3-isopropylmalate dehydrogenase: leuB (KQR59_00195).

Further reactions
L-Homoserine => O-Succinyl-L-homoserine. Succinyl-CoA + L-Homoserine <=> CoA + O-Succinyl-L-homoserine (R01777, EC 2.3.1.46). Catalysed by homoserine O-succinyltransferase/O-acetyltransferase: KQR59_02505.
L-Methionine => S-Adenosyl-L-methionine. Orthophosphate + Diphosphate + S-Adenosyl-L-methionine <=> ATP + L-Methionine + H2O (R00177, EC 2.5.1.6). Catalysed by S-adenosylmethionine synthetase: metK (KQR59_08255).
L-Cystathionine => L-Cysteine. L-Cystathionine + H2O <=> L-Cysteine + Ammonia + 2-Oxobutanoate (R01001, EC 4.4.1.1). Catalysed by cystathionine gamma-lyase: KQR59_00595.
L-Arginine => L-Ornithine + Urea. L-Arginine + H2O <=> L-Ornithine + Urea (R00551, EC 3.5.3.1). Catalysed by arginase: KQR59_07535.
D-Fructose 1,6-bisphosphate <=> D-Glyceraldehyde 3-phosphate. D-Fructose 1,6-bisphosphate <=> Glycerone phosphate + D-Glyceraldehyde 3-phosphate (R01068, EC 4.1.2.13). Catalysed by fructose-bisphosphate aldolase, class II: fba (KQR59_06825).
L-Arogenate => L-Phenylalanine. L-Arogenate <=> L-Phenylalanine + H2O + CO2 (R00691, EC 4.2.1.51, 4.2.1.91). Catalysed by cyclohexadienyl dehydratase: KQR59_00910; prephenate dehydratase: pheA.
D-Ribose 5-phosphate => 5-Phospho-alpha-D-ribose 1-diphosphate. ATP + D-Ribose 5-phosphate <=> AMP + 5-Phospho-alpha-D-ribose 1-diphosphate (R01049, EC 2.7.6.1). Catalysed by ribose-phosphate pyrophosphokinase: KQR59_03885.
L-Aspartate 4-semialdehyde => L-2,4-Diaminobutanoate. L-Glutamate + L-Aspartate 4-semialdehyde <=> 2-Oxoglutarate + L-2,4-Diaminobutanoate (R06977, EC 2.6.1.76). Catalysed by diaminobutyrate-2-oxoglutarate transaminase: KQR59_08830.
3-Methyl-2-oxobutanoic acid => alpha-Isopropylmalate. alpha-Isopropylmalate + CoA <=> Acetyl-CoA + 3-Methyl-2-oxobutanoic acid + H2O (R01213, EC 2.3.3.13). Catalysed by 2-isopropylmalate synthase: KQR59_00210.
alpha-Isopropylmalate => (2R,3S)-3-Isopropylmalate. (2R,3S)-3-Isopropylmalate <=> alpha-Isopropylmalate (R10170, EC 4.2.1.33). Catalysed by 3-isopropylmalate/(R)-2-methylmalate dehydratase large subunit: leuC; 3-isopropylmalate/(R)-2-methylmalate dehydratase small subunit: leuD.
(2R,3S)-3-Isopropylmalate => 4-Methyl-2-oxopentanoate. (2R,3S)-3-Isopropylmalate + NAD+ <=> 4-Methyl-2-oxopentanoate + CO2 + NADH + H+ (R10052, EC 1.1.1.85). Catalysed by 3-isopropylmalate dehydrogenase: leuB.
L-Aspartate <=> Oxaloacetate. L-Aspartate + 2-Oxoglutarate <=> Oxaloacetate + L-Glutamate (R00355, EC 2.6.1.1). Catalysed by aspartate aminotransferase: KQR59_01990, KQR59_05645, KQR59_09095.
L-Aspartate => L-Alanine. L-Aspartate <=> L-Alanine + CO2 (R00397, EC 4.1.1.12). Catalysed by aspartate 4-decarboxylase: KQR59_01715.
L-Glutamate => L-Glutamine. ATP + L-Glutamate + Ammonia <=> ADP + Orthophosphate + L-Glutamine (R00253, EC 6.3.1.2). Catalysed by glutamine synthetase: KQR59_00825.
Glycine <=> L-Serine. 5,10-Methylenetetrahydrofolate + Glycine + H2O <=> Tetrahydrofolate + L-Serine (R00945, EC 2.1.2.1). Catalysed by glycine hydroxymethyltransferase: KQR59_06475.
L-Serine => Pyruvate. L-Serine <=> Pyruvate + Ammonia (R00220, EC 4.3.1.17). Catalysed by L-serine dehydratase: KQR59_03460.
L-Ornithine => L-Proline. L-Ornithine <=> L-Proline + Ammonia (R00671, EC 4.3.1.12). Catalysed by ornithine cyclodeaminase: KQR59_07540.
(S)-1-Pyrroline-5-carboxylate => L-Proline. L-Proline + NAD+ <=> (S)-1-Pyrroline-5-carboxylate + NADH + H+ (R01248, EC 1.5.1.2). Catalysed by pyrroline-5-carboxylate reductase: KQR59_07650.
O-Phospho-L-serine => L-Cysteine. O-Phospho-L-serine + Hydrogen sulfide <=> L-Cysteine + Orthophosphate (R07274, EC 2.5.1.47). Catalysed by cysteine synthase: cysK.
L-Histidinol => L-Histidine. L-Histidinol + 2 NAD+ + H2O <=> L-Histidine + 2 NADH + 2 H+ (R01158, EC 1.1.1.23). Catalysed by histidinol dehydrogenase: hisD.
L-Leucine <=> 4-Methyl-2-oxopentanoate. L-Leucine + 2-Oxoglutarate <=> 4-Methyl-2-oxopentanoate + L-Glutamate (R01090, EC 2.6.1.42). Catalysed by branched-chain amino acid aminotransferase: KQR59_00215.

Modules complete in this genome
Valine/isoleucine biosynthesis, pyruvate => valine / 2-oxobutanoate => isoleucine (M00019)
Serine biosynthesis, glycerate-3P => serine (M00020)
Cysteine biosynthesis, serine => cysteine (M00021)
Shikimate pathway, phosphoenolpyruvate + erythrose-4P => chorismate (M00022)
Tryptophan biosynthesis, chorismate => tryptophan (M00023)
Histidine biosynthesis, PRPP => histidine (M00026)
Citrate cycle, first carbon oxidation, oxaloacetate => 2-oxoglutarate (M00010)
Glycolysis, core module involving three-carbon compounds (M00002)
PRPP biosynthesis, ribose-5P => PRPP (M00005)
Pentose phosphate pathway, non-oxidative phase, fructose-6P => ribose-5P (M00007)
Proline biosynthesis, glutamate => proline (M00015)
Threonine biosynthesis, aspartate => homoserine => threonine (M00018)
Leucine biosynthesis, 2-oxoisovalerate => 2-oxoisocaproate (M00432)
Arginine biosynthesis, ornithine => arginine (M00844)
